A KEGG organism pathway
Organism: Erwinia billingiae (Prokaryotes > Bacteria > Enterobacteria > Erwinia) (part 2 of 2)
Genes are placed on KEGG's reference pathway by orthology. The organism may not use every step.

Further reactions:
  Hydrogen sulfide + O-Acetyl-L-serine <=> Acetate + L-Cysteine. O-Acetyl-L-serine + Hydrogen sulfide <=> L-Cysteine + Acetate (R00897, EC 2.5.1.47). Catalysed by cysteine synthase: EbC_10180, EbC_20670, cysK (EbC_32730).
  L-Serine <=> 5,10-Methylenetetrahydromethanopterin. L-Serine + 5,6,7,8-Tetrahydromethanopterin <=> 5,10-Methylenetetrahydromethanopterin + Glycine + H2O (R09099, EC 2.1.2.1). Catalysed by glycine hydroxymethyltransferase: glyA.
  2-Phospho-D-glycerate <=> 3-Phospho-D-glycerate (R01518, EC 5.4.2.11). Catalysed by 2,3-bisphosphoglycerate-dependent phosphoglycerate mutase: gpmA (EbC_13220), gpmA (EbC_pEb10201040); 2,3-bisphosphoglycerate-dependent phosphoglycerate mutase: gpmB (EbC_06550).
  alpha-D-Glucose 6-phosphate <=> beta-D-Fructose 6-phosphate (R02740, EC 5.3.1.9). Catalysed by glucose-6-phosphate isomerase: pgi.
  4-Hydroxybenzoate <=> Phenol. 4-Hydroxybenzoate <=> Phenol + CO2 (R01238, EC 4.1.1.61). Catalysed by flavin prenyltransferase: ubiX (EbC_31040).
  Formate <=> CO2. Formate + NAD+ <=> H+ + CO2 + NADH (R00519, EC 1.17.1.9). Catalysed by formate dehydrogenase major subunit: fdoG (EbC_45340), fdoG (EbC_45350); formate dehydrogenase iron-sulfur subunit: fdoH (EbC_45360); formate dehydrogenase subunit gamma: fdoI (EbC_45370).
  4-Hydroxybenzoate <=> 3,4-Dihydroxybenzoate. 4-Hydroxybenzoate + Oxygen + NADPH + H+ <=> 3,4-Dihydroxybenzoate + NADP+ + H2O (R01298, EC 1.14.13.2). Catalysed by p-hydroxybenzoate 3-monooxygenase: EbC_pEb17201630.
  2,3-Dihydroxybenzoate <=> Catechol. 2,3-Dihydroxybenzoate <=> Catechol + CO2 (R00821, EC 4.1.1.46). Catalysed by 2,3-dihydroxybenzoate decarboxylase: EbC_26040.
  Formaldehyde <=> Formate. Formaldehyde + NAD+ + H2O <=> Formate + NADH + H+ (R00604, EC 1.2.1.46). Catalysed by glutathione-independent formaldehyde dehydrogenase: EbC_17880.
  S-(Hydroxymethyl)glutathione <=> S-Formylglutathione. S-(Hydroxymethyl)glutathione + NAD+ <=> S-Formylglutathione + NADH + H+ (R06983, EC 1.1.1.284). Catalysed by S-(hydroxymethyl)glutathione dehydrogenase / alcohol dehydrogenase: EbC_23190, adhC (EbC_29900).
  S-Formylglutathione <=> Formate. S-Formylglutathione + H2O <=> Formate + Glutathione (R00527, EC 3.1.2.12). Catalysed by S-formylglutathione hydrolase: EbC_29910.
  D-Gluconic acid <=> 6-Phospho-D-gluconate. ATP + D-Gluconic acid <=> ADP + 6-Phospho-D-gluconate (R01737, EC 2.7.1.12). Catalysed by gluconokinase: EbC_02860, idnK (EbC_39210), gntK (EbC_42270).
  D-Gluconic acid <=> 2-Keto-D-gluconic acid. D-Gluconic acid + NADP+ <=> 2-Keto-D-gluconic acid + NADPH + H+ (R01739, EC 1.1.1.215). Catalysed by glyoxylate/hydroxypyruvate/2-ketogluconate reductase: tkrA.
  D-Gluconic acid <=> 2-Keto-D-gluconic acid. D-Gluconic acid + FAD <=> 2-Keto-D-gluconic acid + FADH2 (R01741, EC 1.1.99.3). Catalysed by gluconate 2-dehydrogenase alpha chain: EbC_03750, EbC_11990, EbC_28860, EbC_37930, EbC_44380; gluconate 2-dehydrogenase gamma chain: EbC_03740, EbC_11980, recC (EbC_28850), recC (EbC_35790), EbC_37940, EbC_44370.
  2-Dehydro-3-deoxy-D-gluconate <=> (4S)-4,6-Dihydroxy-2,5-dioxohexanoate. 2-Dehydro-3-deoxy-D-gluconate + NAD+ <=> (4S)-4,6-Dihydroxy-2,5-dioxohexanoate + NADH + H+ (R01542, EC 1.1.1.127). Catalysed by 2-dehydro-3-deoxy-D-gluconate 5-dehydrogenase: kduD1 (EbC_43690), kduD (EbC_45510).
  L-Aspartate 4-semialdehyde <=> (2S,4S)-4-Hydroxy-2,3,4,5-tetrahydrodipicolinate. L-Aspartate 4-semialdehyde + Pyruvate <=> (2S,4S)-4-Hydroxy-2,3,4,5-tetrahydrodipicolinate + H2O (R10147, EC 4.3.3.7). Catalysed by 4-hydroxy-tetrahydrodipicolinate synthase: EbC_07660, dapA3 (EbC_09210), dapA (EbC_33380).
  L-2,4-Diaminobutanoate <=> 1,3-Diaminopropane. L-2,4-Diaminobutanoate <=> 1,3-Diaminopropane + CO2 (R07650, EC 4.1.1.86). Catalysed by L-2,4-diaminobutyrate decarboxylase: ddc (EbC_22090), EbC_24990.
  3-Hydroxypimeloyl-CoA <=> 3-Oxopimeloyl-CoA. 3-Hydroxypimeloyl-CoA + NAD+ <=> 3-Oxopimeloyl-CoA + NADH + H+ (R05305, EC 1.1.1.35). Catalysed by 3-hydroxyacyl-CoA dehydrogenase / enoyl-CoA hydratase / 3-hydroxybutyryl-CoA epimerase: fadJ; 3-hydroxyacyl-CoA dehydrogenase / enoyl-CoA hydratase / 3-hydroxybutyryl-CoA epimerase / enoyl-CoA isomerase: fadB.
  3-Oxopimeloyl-CoA <=> Glutaryl-CoA. 3-Oxopimeloyl-CoA + CoA <=> Glutaryl-CoA + Acetyl-CoA (R05586, EC 2.3.1.16). Catalysed by acetyl-CoA acyltransferase: fadA, fadI.
  Xanthine <=> Urate. Xanthine + NAD+ + H2O <=> Urate + NADH + H+ (R02103, EC 1.17.1.4). Catalysed by xanthine dehydrogenase small subunit: EbC_22730; xanthine dehydrogenase large subunit: EbC_22720.
  5-Hydroxyisourate <=> 5-Hydroxy-2-oxo-4-ureido-2,5-dihydro-1H-imidazole-5-carboxylate. 5-Hydroxyisourate + H2O <=> 5-Hydroxy-2-oxo-4-ureido-2,5-dihydro-1H-imidazole-5-carboxylate (R06601, EC 3.5.2.17). Catalysed by 5-hydroxyisourate hydrolase: EbC_08660, EbC_23270.
  5-Hydroxy-2-oxo-4-ureido-2,5-dihydro-1H-imidazole-5-carboxylate <=> (S)-Allantoin. 5-Hydroxy-2-oxo-4-ureido-2,5-dihydro-1H-imidazole-5-carboxylate <=> (S)-Allantoin + CO2 (R06604, EC 4.1.1.97). Catalysed by 2-oxo-4-hydroxy-4-carboxy-5-ureidoimidazoline decarboxylase: EbC_08650.
  (S)-Allantoin <=> Allantoate. (S)-Allantoin + H2O <=> Allantoate (R02425, EC 3.5.2.5). Catalysed by allantoinase: EbC_44990; allantoinase: EbC_08530.
  Ammonia <=> L-Glutamine. ATP + L-Glutamate + Ammonia <=> ADP + Orthophosphate + L-Glutamine (R00253, EC 6.3.1.2). Catalysed by glutamine synthetase: glnA (EbC_00320), EbC_17280.
  Allantoate <=> (S)-Ureidoglycine. Allantoate + H2O <=> (S)-Ureidoglycine + Ammonia + CO2 (R02423, EC 3.5.3.9). Catalysed by allantoate deiminase: amaB (EbC_08640).
  (S)-Allantoin <=> (R)(-)-Allantoin (R03925, EC 5.1.99.3). Catalysed by allantoin racemase: EbC_08520.
  Urate <=> 5-Hydroxyisourate. Urate + NADH + H+ + Oxygen <=> 5-Hydroxyisourate + NAD+ + H2O (R09514, EC 1.14.13.113). Catalysed by FAD-dependent urate hydroxylase: EbC_22690; FAD-dependent urate hydroxylase: EbC_37270.
  3'-Phosphoadenylyl sulfate <=> Adenylyl sulfate. 3'-Phosphoadenylyl sulfate + H2O <=> Adenylyl sulfate + Orthophosphate (R00508, EC 3.1.3.7). Catalysed by 3'(2'), 5'-bisphosphate nucleotidase: cysQ (EbC_04700).
  O-Succinyl-L-homoserine + Hydrogen sulfide <=> L-Homocysteine + Succinate (R01288, EC 2.5.1.48). Catalysed by cystathionine gamma-synthase: metB (EbC_01640), EbC_34860.
  Thiosulfate <=> Sulfite. Thiosulfate + Cyanide ion <=> Sulfite + Thiocyanate (R01931, EC 2.8.1.1). Catalysed by thiosulfate/3-mercaptopyruvate sulfurtransferase: sseA (EbC_33830); thiosulfate sulfurtransferase: glpE (EbC_42170).
  Parapyruvate <=> Pyruvate. Parapyruvate <=> 2 Pyruvate (R00008, EC 4.1.3.17). Catalysed by 4-hydroxy-4-methyl-2-oxoglutarate aldolase: EbC_05350.
  D-Glucose 1-phosphate <=> UDP-glucose. UTP + D-Glucose 1-phosphate <=> Diphosphate + UDP-glucose (R00289, EC 2.7.7.9). Catalysed by UTP--glucose-1-phosphate uridylyltransferase: galU (EbC_24060), galF (EbC_29300).
  UDP-glucose <=> UDP-glucuronate. UDP-glucose + H2O + 2 NAD+ <=> UDP-glucuronate + 2 NADH + 2 H+ (R00286, EC 1.1.1.22). Catalysed by UDPglucose 6-dehydrogenase: ugd (EbC_24050).
  4-Carboxy-4-hydroxy-2-oxoadipate <=> Pyruvate + Oxaloacetate. 4-Carboxy-4-hydroxy-2-oxoadipate <=> Oxaloacetate + Pyruvate (R00350, EC 4.1.3.17). Catalysed by 4-hydroxy-4-methyl-2-oxoglutarate aldolase: EbC_05350.
  O-Phospho-L-serine <=> L-Serine. O-Phospho-L-serine + H2O <=> L-Serine + Orthophosphate (R00582, EC 3.1.3.3). Catalysed by phosphoserine phosphatase: serB (EbC_06140).
  (R)-Lactate <=> Pyruvate. (R)-Lactate + NAD+ <=> Pyruvate + NADH + H+ (R00704, EC 1.1.1.28). Catalysed by D-lactate dehydrogenase (quinone): EbC_04020, dld (EbC_13750); D-lactate dehydrogenase: idhA (EbC_22810).
  Ethanol <=> Acetaldehyde. Ethanol + NADP+ <=> Acetaldehyde + NADPH + H+ (R00746, EC 1.1.1.2). Catalysed by alcohol/geraniol dehydrogenase (NADP+): EbC_21010; alcohol dehydrogenase (NADP+): EbC_03320, adhP (EbC_45090).
  Ethanol <=> Acetaldehyde. Ethanol + NAD+ <=> Acetaldehyde + NADH + H+ (R00754, EC 1.1.1.1). Catalysed by S-(hydroxymethyl)glutathione dehydrogenase / alcohol dehydrogenase: EbC_23190, adhC; acetaldehyde dehydrogenase / alcohol dehydrogenase: EbC_24010.
  D-Fructose 1-phosphate <=> Glycerone phosphate. D-Fructose 1-phosphate <=> Glycerone phosphate + D-Glyceraldehyde (R02568, EC 4.1.2.13). Catalysed by fructose-bisphosphate aldolase, class II: fba; fructose-bisphosphate aldolase, class I: EbC_29670.
  D-Glucose 1-phosphate <=> alpha-D-Glucose. D-Glucose 1-phosphate + H2O <=> alpha-D-Glucose + Orthophosphate (R00947, EC 3.1.3.10). Catalysed by glucose-1-phosphatase: agp (EbC_15550); glucose-1-phosphatase: yihX (EbC_00340).
  alpha-D-Glucose <=> beta-D-Glucose (R01602, EC 5.1.3.3). Catalysed by aldose 1-epimerase: galM (EbC_13230).
  beta-D-Glucose <=> beta-D-Glucose 6-phosphate. ATP + beta-D-Glucose <=> ADP + beta-D-Glucose 6-phosphate (R01600, EC 2.7.1.2). Catalysed by glucokinase: glk (EbC_32510); glucokinase: EbC_43300.
  alpha-D-Glucose <=> alpha-D-Glucose 6-phosphate. ATP + alpha-D-Glucose <=> ADP + alpha-D-Glucose 6-phosphate (R01786, EC 2.7.1.2). Catalysed by glucokinase: glk; glucokinase: EbC_43300.
  D-Glucose 1-phosphate <=> alpha-D-Glucose 6-phosphate (R00959, EC 5.4.2.2). Catalysed by phosphoglucomutase: pgm (EbC_12800).
  Butanal <=> Butanoyl-CoA. Butanal + CoA + NAD+ <=> Butanoyl-CoA + NADH + H+ (R01172, EC 1.2.1.10). Catalysed by acetaldehyde dehydrogenase / alcohol dehydrogenase: EbC_24010.
  Butanoyl-CoA <=> Crotonoyl-CoA. Butanoyl-CoA + NAD+ <=> Crotonoyl-CoA + NADH + H+ (R01171, EC 1.3.1.44). Catalysed by enoyl-[acyl-carrier protein] reductase / trans-2-enoyl-CoA reductase (NAD+): EbC_22580.
  myo-Inositol <=> 2,4,6/3,5-Pentahydroxycyclohexanone. myo-Inositol + NAD+ <=> 2,4,6/3,5-Pentahydroxycyclohexanone + NADH + H+ (R01183, EC 1.1.1.18). Catalysed by myo-inositol 2-dehydrogenase / D-chiro-inositol 1-dehydrogenase: EbC_21670, iolG (EbC_42640), EbC_42810.
  2,4,6/3,5-Pentahydroxycyclohexanone <=> 3D-3,5/4-Trihydroxycyclohexane-1,2-dione. 2,4,6/3,5-Pentahydroxycyclohexanone <=> 3D-3,5/4-Trihydroxycyclohexane-1,2-dione + H2O (R02782, EC 4.2.1.44). Catalysed by inosose dehydratase: EbC_21700, EbC_22630, iolE (EbC_42620).
  3D-3,5/4-Trihydroxycyclohexane-1,2-dione <=> 5-Deoxy-D-glucuronate. 3D-3,5/4-Trihydroxycyclohexane-1,2-dione + H2O <=> 5-Deoxy-D-glucuronate (R08603, EC 3.7.1.22). Catalysed by 3D-(3,5/4)-trihydroxycyclohexane-1,2-dione acylhydrolase (decyclizing): iolD (EbC_42650).
  5-Deoxy-D-glucuronate <=> 2-Deoxy-5-keto-D-gluconic acid (R08503, EC 5.3.1.30). Catalysed by 5-deoxy-glucuronate isomerase: iolB (EbC_42680).
  2-Deoxy-5-keto-D-gluconic acid <=> 2-Deoxy-5-keto-D-gluconic acid 6-phosphate. 2-Deoxy-5-keto-D-gluconic acid + ATP <=> 2-Deoxy-5-keto-D-gluconic acid 6-phosphate + ADP (R05661, EC 2.7.1.92). Catalysed by 5-dehydro-2-deoxygluconokinase: iolC (EbC_42660).
  Benzoyl phosphate <=> Benzoate. Benzoyl phosphate + H2O <=> Benzoate + Orthophosphate (R01421, EC 3.6.1.7). Catalysed by acylphosphatase: EbC_15520.
  D-Glucuronate <=> D-Fructuronate (R01482, EC 5.3.1.12). Catalysed by glucuronate isomerase: uxaC.
  Pyridoxine <=> Pyridoxal. Pyridoxine + NADP+ <=> Pyridoxal + NADPH + H+ (R01708, EC 1.1.1.65). Catalysed by pyridoxine 4-dehydrogenase: EbC_12060.
  Pyridoxamine <=> Pyridoxal. Pyridoxamine + H2O + Oxygen <=> Pyridoxal + Ammonia + Hydrogen peroxide (R01710, EC 1.4.3.5). Catalysed by pyridoxamine 5'-phosphate oxidase: pdxH (EbC_19320).
  Pyridoxine <=> Pyridoxal. Pyridoxine + Oxygen <=> Pyridoxal + Hydrogen peroxide (R01711, EC 1.4.3.5). Catalysed by pyridoxamine 5'-phosphate oxidase: pdxH.
  L-Homoserine <=> O-Phospho-L-homoserine. ATP + L-Homoserine <=> ADP + O-Phospho-L-homoserine (R01771, EC 2.7.1.39). Catalysed by homoserine kinase: thrB (EbC_06610).
  O-Phospho-L-homoserine <=> L-Threonine. O-Phospho-L-homoserine + H2O <=> L-Threonine + Orthophosphate (R01466, EC 4.2.3.1). Catalysed by threonine synthase: thrC (EbC_06620).
  L-Threonine <=> Glycine. L-Threonine <=> Glycine + Acetaldehyde (R00751, EC 4.1.2.48). Catalysed by threonine aldolase: adhE (EbC_14790).
  L-Homoserine <=> L-Aspartate 4-semialdehyde. L-Homoserine + NAD+ <=> L-Aspartate 4-semialdehyde + NADH + H+ (R01773, EC 1.1.1.3). Catalysed by bifunctional aspartokinase / homoserine dehydrogenase 1: thrA; bifunctional aspartokinase / homoserine dehydrogenase 2: metL.
  L-Homoserine <=> L-Aspartate 4-semialdehyde. L-Homoserine + NADP+ <=> L-Aspartate 4-semialdehyde + NADPH + H+ (R01775, EC 1.1.1.3). Catalysed by bifunctional aspartokinase / homoserine dehydrogenase 1: thrA; bifunctional aspartokinase / homoserine dehydrogenase 2: metL.
  L-Homoserine <=> O-Succinyl-L-homoserine. Succinyl-CoA + L-Homoserine <=> CoA + O-Succinyl-L-homoserine (R01777, EC 2.3.1.46). Catalysed by homoserine O-acetyltransferase/O-succinyltransferase: EbC_17300; homoserine O-succinyltransferase/O-acetyltransferase: metA (EbC_02810).
  Androstenedione <=> Androsta-1,4-diene-3,17-dione. Androstenedione + Acceptor <=> Androsta-1,4-diene-3,17-dione + Reduced acceptor (R09884, EC 1.3.99.4). Catalysed by 3-oxosteroid 1-dehydrogenase: EbC_17210.
  L-Rhamnose <=> L-Rhamnulose (R02437, EC 5.3.1.14). Catalysed by L-rhamnose isomerase: EbC_20360.
  L-Rhamnulose <=> L-Rhamnulose 1-phosphate. ATP + L-Rhamnulose <=> ADP + L-Rhamnulose 1-phosphate (R03014, EC 2.7.1.5). Catalysed by rhamnulokinase: rhaB (EbC_20350).
  L-Rhamnulose 1-phosphate <=> (S)-Lactaldehyde + Glycerone phosphate. L-Rhamnulose 1-phosphate <=> Glycerone phosphate + (S)-Lactaldehyde (R02263, EC 4.1.2.19). Catalysed by rhamnulose-1-phosphate aldolase: rhaD (EbC_20370).
  (S)-Lactaldehyde <=> (S)-Lactate. (S)-Lactaldehyde + NAD+ + H2O <=> (S)-Lactate + NADH + H+ (R01446, EC 1.2.1.22). Catalysed by lactaldehyde dehydrogenase / glycolaldehyde dehydrogenase: aldA.
  2,4-Diketo-3-deoxy-L-fuconate <=> (S)-Lactate. 2,4-Diketo-3-deoxy-L-fuconate + H2O <=> (S)-Lactate + Pyruvate (R10691, EC 3.7.1.26). Catalysed by 2,4-didehydro-3-deoxy-L-rhamnonate hydrolase: EbC_34990.
  D-Mannonate <=> D-Fructuronate. D-Mannonate + NAD+ <=> D-Fructuronate + NADH + H+ (R02454, EC 1.1.1.57). Catalysed by fructuronate reductase: EbC_29630, EbC_29640.
  (4R,7R)-4-Isopropenyl-7-methyl-2-oxo-oxepanone <=> (3R)-6-Hydroxy-3-isopropenyl-heptanoate. (4R,7R)-4-Isopropenyl-7-methyl-2-oxo-oxepanone + H2O <=> (3R)-6-Hydroxy-3-isopropenyl-heptanoate (R06390, EC 3.1.1.83). Catalysed by epsilon-lactone hydrolase: EbC_28410.
  epsilon-Caprolactone <=> 6-Hydroxyhexanoic acid. epsilon-Caprolactone + H2O <=> 6-Hydroxyhexanoic acid (R03751, EC 3.1.1.83). Catalysed by epsilon-lactone hydrolase: EbC_28410.
  N-Succinyl-LL-2,6-diaminoheptanedioate <=> LL-2,6-Diaminoheptanedioate. N-Succinyl-LL-2,6-diaminoheptanedioate + H2O <=> Succinate + LL-2,6-Diaminoheptanedioate (R02734, EC 3.5.1.18). Catalysed by succinyl-diaminopimelate desuccinylase: EbC_03220, dapE (EbC_33320).
  LL-2,6-Diaminoheptanedioate <=> meso-2,6-Diaminoheptanedioate (R02735, EC 5.1.1.7). Catalysed by diaminopimelate epimerase: dapF (EbC_02120).
  meso-2,6-Diaminoheptanedioate <=> L-Lysine. meso-2,6-Diaminoheptanedioate <=> L-Lysine + CO2 (R00451, EC 4.1.1.20). Catalysed by diaminopimelate decarboxylase: lysA (EbC_36110).
  Oxamate + Carbamoyl phosphate <=> Oxalureate. Carbamoyl phosphate + Oxamate <=> Orthophosphate + Oxalureate (R02937, EC 2.1.3.5). Catalysed by oxamate carbamoyltransferase: EbC_08550.
  D-Fructose <=> D-Fructose 1-phosphate. Protein N(pi)-phospho-L-histidine + D-Fructose <=> Protein histidine + D-Fructose 1-phosphate (R03232, EC 2.7.1.202). Catalysed by fructose PTS system EIIBC or EIIC component: fruA (EbC_30000).
  2-Carboxy-2,5-dihydro-5-oxofuran-2-acetate <=> 2-Oxo-2,3-dihydrofuran-5-acetate. 2-Carboxy-2,5-dihydro-5-oxofuran-2-acetate <=> 2-Oxo-2,3-dihydrofuran-5-acetate + CO2 (R03470, EC 4.1.1.44). Catalysed by 4-carboxymuconolactone decarboxylase: EbC_11660, EbC_25720.
  D-Allose 6-phosphate <=> D-Allulose 6-phosphate (R09030, EC 5.3.1.6). Catalysed by ribose 5-phosphate isomerase B: rpiB.
  Geraniol <=> Geranial. Geraniol + NADP+ <=> Geranial + NADPH + H+ (R03581, EC 1.1.1.183). Catalysed by alcohol/geraniol dehydrogenase (NADP+): EbC_21010.
  7-Methyl-3-oxo-6-octenoyl-CoA <=> 5-Methylhex-4-enoyl-CoA + Acetyl-CoA. 7-Methyl-3-oxo-6-octenoyl-CoA + CoA <=> 5-Methylhex-4-enoyl-CoA + Acetyl-CoA (R08091, EC 2.3.1.16). Catalysed by acetyl-CoA acyltransferase: fadA, fadI.
  (2E)-5-Methylhexa-2,4-dienoyl-CoA <=> 3-Hydroxy-5-methylhex-4-enoyl-CoA. (2E)-5-Methylhexa-2,4-dienoyl-CoA + H2O <=> 3-Hydroxy-5-methylhex-4-enoyl-CoA (R08093, EC 4.2.1.17). Catalysed by 3-hydroxyacyl-CoA dehydrogenase / enoyl-CoA hydratase / 3-hydroxybutyryl-CoA epimerase: fadJ; 3-hydroxyacyl-CoA dehydrogenase / enoyl-CoA hydratase / 3-hydroxybutyryl-CoA epimerase / enoyl-CoA isomerase: fadB.
  3-Hydroxy-5-methylhex-4-enoyl-CoA <=> 5-Methyl-3-oxo-4-hexenoyl-CoA. 3-Hydroxy-5-methylhex-4-enoyl-CoA + NAD+ <=> 5-Methyl-3-oxo-4-hexenoyl-CoA + NADH + H+ (R08094, EC 1.1.1.35). Catalysed by 3-hydroxyacyl-CoA dehydrogenase / enoyl-CoA hydratase / 3-hydroxybutyryl-CoA epimerase: fadJ; 3-hydroxyacyl-CoA dehydrogenase / enoyl-CoA hydratase / 3-hydroxybutyryl-CoA epimerase / enoyl-CoA isomerase: fadB.
  5-Methyl-3-oxo-4-hexenoyl-CoA <=> 3-Methylcrotonyl-CoA. 5-Methyl-3-oxo-4-hexenoyl-CoA + CoA <=> 3-Methylcrotonyl-CoA + Acetyl-CoA (R08095, EC 2.3.1.16). Catalysed by acetyl-CoA acyltransferase: fadA, fadI.
  O-Phospho-L-serine <=> 3-Phosphonooxypyruvate. O-Phospho-L-serine + 2-Oxoglutarate <=> 3-Phosphonooxypyruvate + L-Glutamate (R04173, EC 2.6.1.52). Catalysed by phosphoserine aminotransferase: serC (EbC_15000).
  2,3,4,5-Tetrahydrodipicolinate <=> (2S,4S)-4-Hydroxy-2,3,4,5-tetrahydrodipicolinate. 2,3,4,5-Tetrahydrodipicolinate + NAD+ + H2O <=> (2S,4S)-4-Hydroxy-2,3,4,5-tetrahydrodipicolinate + NADH + H+ (R04198, EC 1.17.1.8). Catalysed by 4-hydroxy-tetrahydrodipicolinate reductase: dapB (EbC_06780).
  2,3,4,5-Tetrahydrodipicolinate <=> (2S,4S)-4-Hydroxy-2,3,4,5-tetrahydrodipicolinate. 2,3,4,5-Tetrahydrodipicolinate + NADP+ + H2O <=> (2S,4S)-4-Hydroxy-2,3,4,5-tetrahydrodipicolinate + NADPH + H+ (R04199, EC 1.17.1.8). Catalysed by 4-hydroxy-tetrahydrodipicolinate reductase: dapB.
  Protoanemonin <=> cis-Acetylacrylate. Protoanemonin + H2O <=> cis-Acetylacrylate (R05510, EC 3.1.1.45). Catalysed by carboxymethylenebutenolidase: EbC_02300, EbC_37700.
  2,3,4,5-Tetrahydrodipicolinate <=> N-Succinyl-2-L-amino-6-oxoheptanedioate. Succinyl-CoA + 2,3,4,5-Tetrahydrodipicolinate + H2O <=> CoA + N-Succinyl-2-L-amino-6-oxoheptanedioate (R04365, EC 2.3.1.117). Catalysed by 2,3,4,5-tetrahydropyridine-2,6-dicarboxylate N-succinyltransferase: dapD (EbC_08070).
  N-Succinyl-LL-2,6-diaminoheptanedioate <=> N-Succinyl-2-L-amino-6-oxoheptanedioate. N-Succinyl-LL-2,6-diaminoheptanedioate + 2-Oxoglutarate <=> N-Succinyl-2-L-amino-6-oxoheptanedioate + L-Glutamate (R04475, EC 2.6.1.17). Catalysed by acetylornithine/N-succinyldiaminopimelate aminotransferase: argD (EbC_41730).
  (1E,3E)-4-Hydroxybuta-1,3-diene-1,2,4-tricarboxylate <=> (1E)-4-Oxobut-1-ene-1,2,4-tricarboxylate. (1E)-4-Oxobut-1-ene-1,2,4-tricarboxylate <=> (1E,3E)-4-Hydroxybuta-1,3-diene-1,2,4-tricarboxylate (R07839, EC 5.3.2.8). Catalysed by 4-oxalomesaconate tautomerase: EbC_05340.
  cis-4-Carboxymethylenebut-2-en-4-olide <=> 2-Maleylacetate. cis-4-Carboxymethylenebut-2-en-4-olide + H2O <=> 2-Maleylacetate (R03893, EC 3.1.1.45). Catalysed by carboxymethylenebutenolidase: EbC_02300, EbC_37700.
  Chloroacetaldehyde <=> Chloroacetic acid. Chloroacetaldehyde + NAD+ + H2O <=> Chloroacetic acid + NADH + H+ (R05286, EC 1.2.1.3). Catalysed by aldehyde dehydrogenase (NAD+): EbC_28360.
  Chloroacetic acid <=> Glycolate. Chloroacetic acid + H2O <=> Glycolate + Hydrochloric acid (R05287, EC 3.8.1.2, 3.8.1.3). Catalysed by 2-haloacid dehalogenase: EbC_28350, EbC_pEb17200320; haloacetate dehalogenase: EbC_06280.
  trans-3-Chloro-2-propene-1-ol <=> trans-3-Chloroallyl aldehyde. trans-3-Chloro-2-propene-1-ol + NAD+ <=> trans-3-Chloroallyl aldehyde + NADH + H+ (R05233, EC 1.1.1.1). Catalysed by S-(hydroxymethyl)glutathione dehydrogenase / alcohol dehydrogenase: EbC_23190, adhC; acetaldehyde dehydrogenase / alcohol dehydrogenase: EbC_24010.
  trans-3-Chloroallyl aldehyde <=> trans-3-Chloroacrylic acid. trans-3-Chloroallyl aldehyde + H2O <=> trans-3-Chloroacrylic acid + 2 H+ (R05237, EC 1.2.1.3). Catalysed by aldehyde dehydrogenase (NAD+): EbC_28360.
  cis-3-Chloro-2-propene-1-ol <=> cis-3-Chloroallyl aldehyde. cis-3-Chloro-2-propene-1-ol + NAD+ <=> cis-3-Chloroallyl aldehyde + NADH + H+ (R05234, EC 1.1.1.1). Catalysed by S-(hydroxymethyl)glutathione dehydrogenase / alcohol dehydrogenase: EbC_23190, adhC; acetaldehyde dehydrogenase / alcohol dehydrogenase: EbC_24010.
  cis-3-Chloroallyl aldehyde <=> cis-3-Chloroacrylic acid. cis-3-Chloroallyl aldehyde + H2O <=> cis-3-Chloroacrylic acid + 2 H+ (R05238, EC 1.2.1.3). Catalysed by aldehyde dehydrogenase (NAD+): EbC_28360.
  Benzoylacetyl-CoA <=> Benzoyl-CoA. Benzoylacetyl-CoA + CoA <=> Benzoyl-CoA + Acetyl-CoA (R05506, EC 2.3.1.16). Catalysed by acetyl-CoA acyltransferase: fadA, fadI.
  cis-2-Chloro-4-carboxymethylenebut-2-en-1,4-olide <=> 2-Chloromaleylacetate. cis-2-Chloro-4-carboxymethylenebut-2-en-1,4-olide + H2O <=> 2-Chloromaleylacetate (R05511, EC 3.1.1.45). Catalysed by carboxymethylenebutenolidase: EbC_02300, EbC_37700.
  trans-4-Carboxymethylenebut-2-en-4-olide <=> 2-Maleylacetate. trans-4-Carboxymethylenebut-2-en-4-olide + H2O <=> 2-Maleylacetate (R06838, EC 3.1.1.45). Catalysed by carboxymethylenebutenolidase: EbC_02300, EbC_37700.
  Urea-1-carboxylate <=> CO2. Urea-1-carboxylate + H2O <=> 2 CO2 + 2 Ammonia (R00005, EC 3.5.1.54). Catalysed by allophanate hydrolase: EbC_06400.
  Biuret <=> Urea-1-carboxylate. Biuret + H2O <=> Urea-1-carboxylate + Ammonia (R05563, EC 3.5.1.84). Catalysed by biuret amidohydrolase: EbC_35210.
  D-Mannonate <=> 2-Dehydro-3-deoxy-D-gluconate. D-Mannonate <=> 2-Dehydro-3-deoxy-D-gluconate + H2O (R05606, EC 4.2.1.8). Catalysed by mannonate dehydratase: EbC_21350, uxuA (EbC_42780); mannonate dehydratase: EbC_16800, EbC_22210.
  N-Cyclohexylformamide <=> Cyclohexyl isocyanide. N-Cyclohexylformamide <=> Cyclohexyl isocyanide + H2O (R05771, EC 4.2.1.103). Catalysed by cyclohexyl-isocyanide hydratase: EbC_00490.
  (4S,7R)-4-Isopropenyl-7-methyl-2-oxo-oxepanone <=> (3S)-6-Hydroxy-3-isopropenyl-heptanoate. (4S,7R)-4-Isopropenyl-7-methyl-2-oxo-oxepanone + H2O <=> (3S)-6-Hydroxy-3-isopropenyl-heptanoate (R06392, EC 3.1.1.83). Catalysed by epsilon-lactone hydrolase: EbC_28410.
  2,5-Dichloro-carboxymethylenebut-2-en-4-olide <=> 2,5-Dichloro-4-oxohex-2-enedioate. 2,5-Dichloro-carboxymethylenebut-2-en-4-olide + H2O <=> 2,5-Dichloro-4-oxohex-2-enedioate (R06835, EC 3.1.1.45). Catalysed by carboxymethylenebutenolidase: EbC_02300, EbC_37700.
  1-Hydroxymethylnaphthalene <=> 1-Naphthaldehyde. 1-Hydroxymethylnaphthalene + NAD+ <=> 1-Naphthaldehyde + NADH + H+ (R06917, EC 1.1.1.1). Catalysed by S-(hydroxymethyl)glutathione dehydrogenase / alcohol dehydrogenase: EbC_23190, adhC; acetaldehyde dehydrogenase / alcohol dehydrogenase: EbC_24010.
  (2-Naphthyl)methanol <=> 2-Naphthaldehyde. (2-Naphthyl)methanol + NAD+ <=> 2-Naphthaldehyde + NADH + H+ (R06927, EC 1.1.1.1). Catalysed by S-(hydroxymethyl)glutathione dehydrogenase / alcohol dehydrogenase: EbC_23190, adhC; acetaldehyde dehydrogenase / alcohol dehydrogenase: EbC_24010.
  Phenylacetonitrile <=> Phenylacetic acid. Phenylacetonitrile + 2 H2O <=> Phenylacetic acid + Ammonia (R07855, EC 3.5.5.1). Catalysed by nitrilase: EbC_pEb17201250.
  Benzonitrile <=> Benzoate. Benzonitrile + 2 H2O <=> Benzoate + Ammonia (R05591, EC 3.5.5.1). Catalysed by nitrilase: EbC_pEb17201250.
  Trinitrotoluene <=> 4-Hydroxylamino-2,6-dinitrotoluene. Trinitrotoluene + 2 NADPH + 2 H+ <=> 4-Hydroxylamino-2,6-dinitrotoluene + 2 NADP+ + H2O (R08014, EC 1.-.-.-). Catalysed by nitroreductase: nfsA (EbC_14620); N-ethylmaleimide reductase: EbC_17610, nemA (EbC_19210), EbC_27950, EbC_27990, EbC_28460, EbC_pEb10200320.
  Trinitrotoluene <=> 4-Hydroxylamino-2,6-dinitrotoluene. Trinitrotoluene + 2 NADH + 2 H+ <=> 4-Hydroxylamino-2,6-dinitrotoluene + 2 NAD+ + H2O (R08017, EC 1.-.-.-). Catalysed by nitroreductase: nfsA; N-ethylmaleimide reductase: EbC_17610, nemA, EbC_27950, EbC_27990, EbC_28460, EbC_pEb10200320.
  Trinitrotoluene <=> 2-Hydroxylamino-4,6-dinitrotoluene. Trinitrotoluene + 2 NADH + 2 H+ <=> 2-Hydroxylamino-4,6-dinitrotoluene + 2 NAD+ + H2O (R08042, EC 1.-.-.-). Catalysed by nitroreductase: nfsA; N-ethylmaleimide reductase: EbC_17610, nemA, EbC_27950, EbC_27990, EbC_28460, EbC_pEb10200320.
  Nerol <=> cis-Citral. Nerol + NADP+ <=> cis-Citral + NADPH + H+ (R08083, EC 1.1.1.183). Catalysed by alcohol/geraniol dehydrogenase (NADP+): EbC_21010.
  5-Fluoromuconolactone <=> 2-Maleylacetate. 5-Fluoromuconolactone + H2O <=> 2-Maleylacetate + Hydrofluoric acid (R08120, EC 3.1.1.45). Catalysed by carboxymethylenebutenolidase: EbC_02300, EbC_37700.
  4-Fluoromuconolactone <=> 2-Maleylacetate. 4-Fluoromuconolactone + H2O <=> 2-Maleylacetate + Hydrofluoric acid (R08121, EC 3.1.1.45). Catalysed by carboxymethylenebutenolidase: EbC_02300, EbC_37700.
  L-Fucono-1,5-lactone <=> L-Fuconate. L-Fucono-1,5-lactone + H2O <=> L-Fuconate (R10689, EC 3.1.1.120). Catalysed by L-fucono-1,5-lactonase: EbC_34970.
  L-Fuconate <=> 2-Dehydro-3-deoxy-L-fuconate. L-Fuconate <=> 2-Dehydro-3-deoxy-L-fuconate + H2O (R03688, EC 4.2.1.68). Catalysed by L-fuconate dehydratase: EbC_34980.
  2-Dehydro-3-deoxy-L-fuconate <=> 2,4-Diketo-3-deoxy-L-fuconate. 2-Dehydro-3-deoxy-L-fuconate + NAD+ <=> 2,4-Diketo-3-deoxy-L-fuconate + NADH + H+ (R10690, EC 1.1.1.434). Catalysed by 2-dehydro-3-deoxy-L-fuconate 4-dehydrogenase: EbC_35000.
  2,3,5-Trichlorodienelactone <=> 2,3,5-Trichloromaleylacetate. 2,3,5-Trichlorodienelactone + H2O <=> 2,3,5-Trichloromaleylacetate (R09136, EC 3.1.1.45). Catalysed by carboxymethylenebutenolidase: EbC_02300, EbC_37700.
  3-Chloro-2-methyldienelactone <=> 3-Chloro-2-methylmaleylacetate. 3-Chloro-2-methyldienelactone + H2O <=> 3-Chloro-2-methylmaleylacetate (R09220, EC 3.1.1.45). Catalysed by carboxymethylenebutenolidase: EbC_02300, EbC_37700.
  2-Chloro-5-methyl-cis-dienelactone <=> 2-Chloro-5-methylmaleylacetate. 2-Chloro-5-methyl-cis-dienelactone + H2O <=> 2-Chloro-5-methylmaleylacetate (R09222, EC 3.1.1.45). Catalysed by carboxymethylenebutenolidase: EbC_02300, EbC_37700.
  Gallate <=> (1E)-4-Oxobut-1-ene-1,2,4-tricarboxylate. Gallate + Oxygen <=> (1E)-4-Oxobut-1-ene-1,2,4-tricarboxylate (R09565, EC 1.13.11.57). Catalysed by gallate dioxygenase: EbC_05400.
  Ethanol <=> Acetaldehyde. Ethanol + Ubiquinone <=> Acetaldehyde + Ubiquinol (R09479, EC 1.1.5.5). Catalysed by alcohol dehydrogenase (quinone), cytochrome c subunit: EbC_03760, EbC_23280.
  1D-chiro-Inositol <=> 1-Keto-D-chiro-inositol. 1D-chiro-Inositol + NAD+ <=> 1-Keto-D-chiro-inositol + NADH + H+ (R09951, EC 1.1.1.369). Catalysed by myo-inositol 2-dehydrogenase / D-chiro-inositol 1-dehydrogenase: EbC_21670, iolG, EbC_42810.
  1-Keto-D-chiro-inositol <=> 2,4,6/3,5-Pentahydroxycyclohexanone (R09952, EC 5.3.99.11). Catalysed by 2-keto-myo-inositol isomerase: EbC_42710.
  Methanesulfonic acid <=> Sulfite. Methanesulfonic acid + Reduced FMN + Oxygen <=> FMN + Sulfite + H2O + Formaldehyde (R10206, EC 1.14.14.34, 1.14.14.5). Catalysed by FMN reductase: ycbP (EbC_15290); alkanesulfonate monooxygenase: ssuD (EbC_15270), EbC_20700, EbC_32590, EbC_37540.
  Oxamate <=> Ammonia + Oxalate. Oxamate + H2O <=> Oxalate + Ammonia (R11617, EC 3.5.1.126). Catalysed by oxamate amidohydrolase: ggt (EbC_08570).
  beta-L-Fucopyranose <=> L-Fucono-1,5-lactone. beta-L-Fucopyranose + NADP+ <=> L-Fucono-1,5-lactone + NADPH + H+ (R13105, EC 1.1.1.435). Catalysed by L-fucose dehydrogenase: EbC_34960.
  3,24-Dioxocholest-4-en-26-oyl-CoA <=> 3-Oxochol-4-en-24-oyl-CoA. 3,24-Dioxocholest-4-en-26-oyl-CoA + CoA <=> 3-Oxochol-4-en-24-oyl-CoA + Propanoyl-CoA (R13467, EC 2.3.1.16). Catalysed by acetyl-CoA acyltransferase: fadA, fadI.
  3,22-Dioxochol-4-en-24-oyl-CoA <=> 3-Oxopregnene-20-carboxyl-CoA. 3,22-Dioxochol-4-en-24-oyl-CoA + CoA <=> 3-Oxopregnene-20-carboxyl-CoA + Acetyl-CoA (R13471, EC 2.3.1.16). Catalysed by acetyl-CoA acyltransferase: fadA, fadI.
  3-[(3aS,4S,5R,7aS)-5-Hydroxy-7a-methyl-1-oxooctahydro-1H-inden-4-yl]-3-oxopropanoyl-CoA <=> (3aS,4S,5R,7aS)-5-Hydroxy-7a-methyl-1-oxooctahydro-1H-indene-4-carboxyl-CoA + Acetyl-CoA. 3-[(3aS,4S,5R,7aS)-5-Hydroxy-7a-methyl-1-oxooctahydro-1H-inden-4-yl]-3-oxopropanoyl-CoA + CoA <=> (3aS,4S,5R,7aS)-5-Hydroxy-7a-methyl-1-oxooctahydro-1H-indene-4-carboxyl-CoA + Acetyl-CoA (R13479, EC 2.3.1.16). Catalysed by acetyl-CoA acyltransferase: fadA, fadI.
  9-Carboxy-6-methyl-3,7-dioxononanoyl-CoA <=> 7-Carboxy-4-methyl-5-oxoheptanoyl-CoA. 9-Carboxy-6-methyl-3,7-dioxononanoyl-CoA + CoA <=> 7-Carboxy-4-methyl-5-oxoheptanoyl-CoA + Acetyl-CoA (R13483, EC 2.3.1.16). Catalysed by acetyl-CoA acyltransferase: fadA, fadI.
  Guanidine <=> Carboxyguanidine. ATP + Guanidine + HCO3- <=> ADP + Orthophosphate + Carboxyguanidine (R13626, EC 6.3.4.26). Catalysed by urea/guanidine carboxylase: EbC_06390.

Name of this pathway: Microbial metabolism in diverse environments - Erwinia billingiae
KEGG pathway ebi01120

Modules complete in this genome:
  Pentose phosphate pathway (Pentose phosphate cycle) (M00004)
  Pentose phosphate pathway, oxidative phase, glucose-6P => ribulose-5P (M00006)
  Pentose phosphate pathway, non-oxidative phase, fructose-6P => ribose-5P (M00007)
  Entner-Doudoroff pathway, glucose-6P => glyceraldehyde-3P + pyruvate (M00008)
  Assimilatory sulfate reduction, sulfate => H2S (M00176)
  Dissimilatory nitrate reduction, nitrate => ammonia (M00530)
  Galacturonate degradation, bacteria, galacturonate => pyruvate + glyceraldehyde-3P (M00631)
  Phosphate acetyltransferase-acetate kinase pathway, acetyl-CoA => acetate (M00579)
  CAM (Crassulacean acid metabolism), dark (M00168)

Related pathways:
  Glycolysis / Gluconeogenesis; Citrate cycle (TCA cycle); Pentose phosphate pathway; Fructose and mannose metabolism; Ascorbate and aldarate metabolism; Purine metabolism; Glycine, serine and threonine metabolism; Lysine biosynthesis; Lysine degradation; Tyrosine metabolism; Phenylalanine metabolism; Chlorocyclohexane and chlorobenzene degradation; Benzoate degradation; Fluorobenzoate degradation; Phosphonate and phosphinate metabolism; Inositol phosphate metabolism; Pyruvate metabolism; Toluene degradation; Chloroalkane and chloroalkene degradation; Naphthalene degradation; Aminobenzoate degradation; Glyoxylate and dicarboxylate metabolism; Nitrotoluene degradation; Methane metabolism; Carbon fixation by Calvin cycle; Other carbon fixation pathways; Vitamin B6 metabolism; Nicotinate and nicotinamide metabolism; Atrazine degradation; Limonene degradation; Pinene, camphor and geraniol degradation; Nitrogen metabolism; Sulfur metabolism; Caprolactam degradation
